A KEGG organism pathway
Organism: Aeromonas sp. CA23 (Prokaryotes > Bacteria > other Gammaproteobacteria > Aeromonas)
The steps and any description are KEGG's general ones. This genome's genes are matched to them by orthology.
Only part of this genome's gene assignments is listed here.

Reactions
D-Glucose 1-phosphate => UDP-glucose. UTP + D-Glucose 1-phosphate <=> Diphosphate + UDP-glucose (R00289, EC 2.7.7.9). Catalysed by UTP--glucose-1-phosphate uridylyltransferase: galU (CK910_09540).
L-Xylulose 1-phosphate <=> Glycerone phosphate + Glycolaldehyde (R01785, EC 4.1.2.19). Catalysed by rhamnulose-1-phosphate aldolase: CK910_23260.
L-Ribulose 5-phosphate <=> D-Xylulose 5-phosphate (R05850, EC 5.1.3.4). Catalysed by L-ribulose-5-phosphate 4-epimerase: araD (CK910_15390).

This pathway is Pentose and glucuronate interconversions - Aeromonas sp. CA23.
KEGG pathway aero00040
Class: Metabolism > Carbohydrate metabolism
